AGORA2 Lactobacillus plantarum JDM1: genome-scale metabolic model of Lactobacillus plantarum JDM1 (version 2.01)
AGORA2 reconstructs the metabolism of human-associated microbes: drafts from KBase/ModelSEED refined with the DEMETER pipeline (Heinken et al. 2023, PMID 36658342).

The model has 1269 reactions, 1087 metabolites and 901 genes. Metabolites by compartment: cytoplasm 922, extracellular 165.
Reactions are grouped by the subsystem they have in other AGORA2 strains.

Subsystems (reactions, genes):
- Exchange/demand reaction: 183, 108
- Transport, extracellular: 174, 192
- Glycerophospholipid metabolism: 158, 22
- Fatty acid synthesis: 104, 8
- Cell wall biosynthesis: 64, 34
- Nucleotide interconversion: 62, 31
- Glycolysis/gluconeogenesis: 30, 53
- Methionine and cysteine metabolism: 24, 30
- Pyrimidine synthesis: 23, 19
- Folate metabolism: 22, 19
- Ubiquinone and other terpenoid-quinone biosynthesis: 21, 6
- Starch and sucrose metabolism: 20, 19
- Pentose phosphate pathway: 20, 21
- Peptide metabolism: 18, 2
- Arginine and proline metabolism: 17, 17
- Glycine, serine, alanine, and threonine metabolism: 16, 15
- Pyruvate metabolism: 14, 36
- Vitamin B2 metabolism: 13, 12
- Aminosugar metabolism: 12, 17
- Histidine metabolism: 12, 12
- Terpenoid backbone biosynthesis: 12, 10
- Purine synthesis: 11, 13
- Thiamine metabolism: 11, 10
- Fructose and mannose metabolism: 11, 11
- Tryptophan metabolism: 10, 14
- Vitamin B12 metabolism: 10, 0
- Phenylalanine metabolism: 10, 19
- Lysine metabolism: 9, 11
- CoA synthesis: 9, 10
- Alanine and aspartate metabolism: 9, 19
- Respiration: 9, 21
- Vitamin B6 metabolism: 8, 7
- Plant polysaccharide degradation: 8, 5
- Bile acid metabolism: 8, 1
- Urea cycle: 7, 4
- Valine, leucine, and isoleucine metabolism: 7, 4
- Galactose metabolism: 7, 10
- NAD metabolism: 7, 6
- Tyrosine metabolism: 6, 11
- Pentose and glucuronate interconversions: 6, 7
- Citric acid cycle: 6, 7
- Heme synthesis: 6, 1
- Glyoxylate and dicarboxylate metabolism: 6, 5
- Glutamate metabolism: 5, 4
- Cholesterol metabolism: 5, 5
- Squalene and cholesterol synthesis: 5, 5
- Nucleotide salvage pathway: 4, 6
- Glutathione metabolism: 4, 5
- Drug metabolism: 4, 3
- Purine catabolism: 3, 6
- Butanoate metabolism: 3, 2
- Inositol phosphate metabolism: 3, 1
- Propanoate metabolism: 3, 6
- Benzoate degradation: 2, 3
- Fatty acid oxidation: 2, 4
- Biotin metabolism: 2, 7
- Pyrimidine catabolism: 2, 2
- Nucleotide sugar metabolism: 2, 4
- tRNA Charging: 2, 1
- Unassigned: 2, 2
- ROS detoxification: 2, 4
- Phosphonate and phosphinate metabolism: 1, 1
- Aminobenzoate degradation: 1, 1
- Heparan sulfate degradation: 1, 1
- Tetrahydrobiopterin metabolism: 1, 1
- Miscellaneous: 1, 0
- Selenoamino acid metabolism: 1, 1
- Biosynthesis of siderophore group nonribosomal peptides: 1, 1
- Aminophosphonate metabolism: 1, 1
- Oxidative phosphorylation: 1, 1
- Lipoate metabolism: 1, 3
- Lipopolysaccharide biosynthesis: 1, 1
- Others: 1, 1
- Sulfur metabolism: 1, 2
- Reactions with no subsystem: 1, 0

Biomass reaction biomass205: 0.0079397 10-Formyltetrahydrofolate + 0.0079397 2-Demethylmenaquinone 8 + 0.0079397 5-Methyltetrahydrofolate + 0.0079397 acyl carrier protein + 0.0018061 Peptidoglycan polymer (n subunits) + 0.0079397 Adenosylcobalamin + 0.0018061 Anteisoheptadecanoyllipoteichoic acid (n=24), linked, unsubstituted + 0.0018061 Anteisoheptadecanoyllipoteichoic acid (n=24), linked, N-acetyl-D-glucosamine + 0.0018061 Anteisoheptadecanoyllipoteichoic acid (n=24), linked, D-alanine substituted + 0.0018061 Anteisoheptadecanoyllipoteichoic acid (n=24), linked, glucose substituted + 0.26756 L-alanine + 0.0079397 S-Adenosyl-L-methionine + 0.1934 L-arginine + 0.14833 L-asparagine + 0.14833 L-aspartate + 41.2914 ATP + 0.0079397 calcium(2+) + 0.0079397 Chloride + 0.0085871 cardiolipin (tetraoctadecanoyl, n-C18:0) + 0.0085871 cardiolipin (14-methyl-hexadecanoyl, anteiso-C17) + 0.0085871 cardiolipin (15-methyl-hexadecanoyl, iso-C17) + 0.0079397 Coenzyme A + 0.0079397 Co2+ + 0.026124 CTP + 0.0079397 Cu2+ + 0.056954 L-cysteine + 0.013437 dATP + 0.013437 dCTP + 0.013437 dGTP + DNA replication + 0.013437 dTTP + 0.0079397 Flavin adenine dinucleotide oxidized + 0.0079397 Fe2+ + 0.0079397 Fe3+ + 0.26101 L-glutamine + 0.26101 L-glutamate + 0.40933 Glycine + 0.0018061 glycerol teichoic acid (n=45), linked, unsubstituted + 0.0018061 glycerol teichoic acid (n=45), linked, D-ala substituted + 0.0018061 glycerol teichoic acid (n=45), linked, glucose substituted + 0.0079397 Reduced glutathione + 0.042403 GTP + 37.16 Water + 0.081948 L-histidine + 0.0018061 Isoheptadecanoyllipoteichoic acid (n=24), linked, unsubstituted + 0.0018061 Isoheptadecanoyllipoteichoic acid (n=24), linked, N-acetyl-D-glucosamine + 0.0018061 Isoheptadecanoyllipoteichoic acid (n=24), linked, D-alanine substituted + 0.0018061 Isoheptadecanoyllipoteichoic acid (n=24), linked, glucose substituted + 0.27043 L-isoleucine + 0.0079397 potassium + 0.34746 L-leucine + 0.3237 L-lysine + 0.1135 L-methionine + 0.0079397 magnesium + 0.0079397 Mn2+ + 0.0079397 Menaquinone 8 + 0.0079397 Nicotinamide adenine dinucleotide + 0.0079397 Nicotinamide adenine dinucleotide phosphate + 0.0085871 phosphatidylethanolamine (dioctadecanoyl, n-C18:0) + 0.0085871 Phosphatidylethanolamine (14-methyl-hexadecanoyl, anteiso-C17) + 0.0085871 Phosphatidylethanolamine (15-methyl-hexadecanoyl, iso-C17) + 0.0085871 Phosphatidylglycerol (dioctadecanoyl, n-C18:0) + 0.0085871 Phosphatidylglycerol (14-methyl-hexadecanoyl, anteiso-C17) + 0.0085871 Phosphatidylglycerol (15-methyl-hexadecanoyl, iso-C17) + 0.17619 L-phenylalanine + 0.0079397 Protoheme + 0.16103 L-proline + Protein biosynthesis + 0.0079397 Putrescine + 0.0079397 Pyridoxal 5-phosphate + 0.0079397 Ubiquinone-8 + 0.0079397 Riboflavin + RNA transcription + 0.21675 L-serine + 0.0079397 Siroheme + 0.0079397 sulfate + 0.0079397 Spermidine + 0.0018061 Stearoyllipoteichoic acid (n=24), linked, unsubstituted + 0.0018061 Stearoyllipoteichoic acid (n=24), linked, N-acetyl-D-glucosamine + 0.0018061 Stearoyllipoteichoic acid (n=24), linked, D-alanine substituted + 0.0018061 Stearoyllipoteichoic acid (n=24), linked, glucose substituted + 0.0018061 minor teichoic acid (acetylgalactosamine glucose phosphate, n=30) + 0.0079397 5,6,7,8-Tetrahydrofolate + 0.0079397 Thiamine diphosphate + 0.18684 L-threonine + 0.054496 L-tryptophan + 0.11104 L-tyrosine + 0.0018061 Undecaprenyl diphosphate + 0.028225 UTP + 0.30772 L-valine + 0.0079397 Zinc => 0.0072242 Peptidoglycan polymer (n-1 subunits) + 41.257 ADP + 0.0079397 apoprotein + Produced biomass + 0.0079397 Cobinamide + 0.0079397 5,6-Dimethylbenzimidazole + 41.257 proton + 41.2491 hydrogenphosphate + 0.18489 Diphosphate